A KEGG organism pathway
Organism: Burkholderia pseudomallei MSHR346 (Prokaryotes > Bacteria > Betaproteobacteria > Burkholderia) (part 2 of 3)
Projected from a reference pathway through KEGG orthologs, so not all of it need apply to this organism.

Reaction sequence 17 (genes listed for only part of it)
Step 4: (2S,4S)-4-Hydroxy-2,3,4,5-tetrahydrodipicolinate <=> 2,3,4,5-Tetrahydrodipicolinate. 2,3,4,5-Tetrahydrodipicolinate + NAD+ + H2O <=> (2S,4S)-4-Hydroxy-2,3,4,5-tetrahydrodipicolinate + NADH + H+ (R04198, EC 1.17.1.8). Catalysed by 4-hydroxy-tetrahydrodipicolinate reductase: dapB (GBP346_A3598). Alternatively: 2,3,4,5-Tetrahydrodipicolinate + NADP+ + H2O <=> (2S,4S)-4-Hydroxy-2,3,4,5-tetrahydrodipicolinate + NADPH + H+ (R04199, EC 1.17.1.8). Catalysed by 4-hydroxy-tetrahydrodipicolinate reductase: dapB.
Step 5: 2,3,4,5-Tetrahydrodipicolinate <=> LL-2,6-Diaminoheptanedioate. Reaction R07613. No gene is listed for this step.
Step 6: LL-2,6-Diaminoheptanedioate <=> meso-2,6-Diaminoheptanedioate (R02735, EC 5.1.1.7). Catalysed by diaminopimelate epimerase: dapF (GBP346_A0111).
Step 7: meso-2,6-Diaminoheptanedioate <=> L-Lysine. meso-2,6-Diaminoheptanedioate <=> L-Lysine + CO2 (R00451, EC 4.1.1.20). Catalysed by diaminopimelate decarboxylase: GBP346_A0453, lysA (GBP346_A3893), GBP346_B3101.

Reaction sequence 18 (genes listed for only part of it)
Step 1: Ammonia <=> L-Glutamine. ATP + L-Glutamate + Ammonia <=> ADP + Orthophosphate + L-Glutamine (R00253, EC 6.3.1.2). Catalysed by glutamine synthetase: glnA (GBP346_A2814), GBP346_A2835, GBP346_B3310.
Step 2: L-Glutamine <=> Carbamoyl phosphate. 2 ATP + L-Glutamine + HCO3- + H2O <=> 2 ADP + Orthophosphate + L-Glutamate + Carbamoyl phosphate (R00575, EC 6.3.5.5). Catalysed by carbamoyl-phosphate synthase large subunit: carB (GBP346_A1511); carbamoyl-phosphate synthase small subunit: carA (GBP346_A1509).
Step 3: Carbamoyl phosphate <=> L-Citrulline. Carbamoyl phosphate + L-Ornithine <=> Orthophosphate + L-Citrulline (R01398, EC 2.1.3.3). Catalysed by ornithine carbamoyltransferase: argF_1 (GBP346_A0844), argF_2 (GBP346_A2011).
Step 4: L-Citrulline <=> N-(L-Arginino)succinate. ATP + L-Citrulline + L-Aspartate <=> AMP + Diphosphate + N-(L-Arginino)succinate (R01954, EC 6.3.4.5). Catalysed by argininosuccinate synthase: argG_1 (GBP346_A0224), argG_2 (GBP346_A2042).
Step 5: N-(L-Arginino)succinate <=> L-Arginine. N-(L-Arginino)succinate <=> Fumarate + L-Arginine (R01086, EC 4.3.2.1). Catalysed by argininosuccinate lyase: argH_1 (GBP346_A1059), argH_2 (GBP346_A2043), GBP346_A2048, GBP346_A2629.
Step 6: L-Arginine <=> CO2 + Ammonia. Reaction R13308. No gene is listed for this step.

Reaction sequence 19 (genes listed for only part of it)
Step 1: D-Glucose 1-phosphate <=> ADP-glucose. Reaction R00948. No gene is listed for this step.
Step 2: ADP-glucose <=> Amylose. Reaction R02421. No gene is listed for this step.
Step 3: Amylose <=> Starch (R02110, EC 2.4.1.18). Catalysed by 1,4-alpha-glucan branching enzyme: glgB (GBP346_A1582).
Step 4: Starch <=> Maltodextrin. Starch + n H2O <=> (n+1) Maltodextrin (R11261, EC 3.2.1.68). Catalysed by isoamylase: glgX (GBP346_A1581).
Step 5: Maltodextrin <=> 1-alpha-D-[(1->4)-alpha-D-Glucosyl](n-1)-alpha-D-glucopyranoside (R01824, EC 5.4.99.15). Catalysed by (1->4)-alpha-D-glucan 1-alpha-D-glucosylmutase: treY (GBP346_A1578).
Step 6: 1-alpha-D-[(1->4)-alpha-D-Glucosyl](n-1)-alpha-D-glucopyranoside <=> alpha,alpha-Trehalose. 1-alpha-D-[(1->4)-alpha-D-Glucosyl](n-1)-alpha-D-glucopyranoside + H2O <=> alpha,alpha-Trehalose + Maltodextrin (R11256, EC 3.2.1.141). Catalysed by maltooligosyltrehalose trehalohydrolase: treZ (GBP346_A1580).

Reaction sequence 20 (genes listed for only part of it)
Step 1: Dimethylallyl diphosphate + Isopentenyl diphosphate <=> Geranyl diphosphate. Dimethylallyl diphosphate + Isopentenyl diphosphate <=> Diphosphate + Geranyl diphosphate (R01658, EC 2.5.1.1). Catalysed by farnesyl diphosphate synthase: GBP346_B1831.
Step 2: Geranyl diphosphate + Isopentenyl diphosphate <=> trans,trans-Farnesyl diphosphate. Geranyl diphosphate + Isopentenyl diphosphate <=> Diphosphate + trans,trans-Farnesyl diphosphate (R02003, EC 2.5.1.10). Catalysed by farnesyl diphosphate synthase: GBP346_B1831.
Step 3: trans,trans-Farnesyl diphosphate + Isopentenyl diphosphate <=> Geranylgeranyl diphosphate. Reaction R02061. No gene is listed for this step.

Further reactions
trans,trans-Farnesyl diphosphate <=> Presqualene diphosphate. 2 trans,trans-Farnesyl diphosphate <=> Diphosphate + Presqualene diphosphate (R00702, EC 2.5.1.21). Catalysed by farnesyl-diphosphate farnesyltransferase: GBP346_B2998.
Presqualene diphosphate <=> Squalene. Presqualene diphosphate + NADPH + H+ <=> Diphosphate + Squalene + NADP+ (R02872, EC 2.5.1.21). Catalysed by farnesyl-diphosphate farnesyltransferase: GBP346_B2998.
3-Oxo-OPC8-CoA <=> OPC6-CoA. OPC6-CoA + Acetyl-CoA <=> CoA + 3-Oxo-OPC8-CoA (R07891, EC 2.3.1.16). Catalysed by acetyl-CoA acyltransferase: GBP346_A2401, GBP346_A0609.
3-Oxo-OPC6-CoA <=> OPC4-CoA. OPC4-CoA + Acetyl-CoA <=> CoA + 3-Oxo-OPC6-CoA (R07895, EC 2.3.1.16). Catalysed by acetyl-CoA acyltransferase: GBP346_A2401, GBP346_A0609.
3-Oxo-OPC4-CoA <=> (+)-7-Isojasmonic acid CoA. (+)-7-Isojasmonic acid CoA + Acetyl-CoA <=> CoA + 3-Oxo-OPC4-CoA (R07899, EC 2.3.1.16). Catalysed by acetyl-CoA acyltransferase: GBP346_A2401, GBP346_A0609.
Geranylgeranyl diphosphate <=> Prephytoene diphosphate. 2 Geranylgeranyl diphosphate <=> Diphosphate + Prephytoene diphosphate (R02065, EC 2.5.1.32). Catalysed by 15-cis-phytoene synthase: hpnD_1 (GBP346_A2460).
Prephytoene diphosphate <=> 15-cis-Phytoene. Prephytoene diphosphate <=> Diphosphate + 15-cis-Phytoene (R04218, EC 2.5.1.32). Catalysed by 15-cis-phytoene synthase: hpnD_1.
Acetyl-CoA <=> Acetoacetyl-CoA. 2 Acetyl-CoA <=> CoA + Acetoacetyl-CoA (R00238, EC 2.3.1.16, 2.3.1.9). Catalysed by acetyl-CoA C-acetyltransferase: GBP346_A0323, GBP346_A2268, GBP346_A2273, GBP346_A2401, GBP346_A4261; acetyl-CoA acyltransferase: GBP346_A2401, GBP346_A0609.
trans-Anhydromevalonate 5-phosphate <=> Isopentenyl phosphate. trans-Anhydromevalonate 5-phosphate <=> Isopentenyl phosphate + CO2 (R12895, EC 4.1.1.126). Catalysed by flavin prenyltransferase: GBP346_A3767.
5-Methylphenazine-1-carboxylate <=> Pyocyanine. 5-Methylphenazine-1-carboxylate + NADH + Oxygen <=> Pyocyanine + NAD+ + CO2 + H2O (R11346, EC 1.14.13.218). Catalysed by 5-methylphenazine-1-carboxylate 1-monooxygenase: GBP346_B2327.
Chorismate <=> Isochorismate (R01717, EC 5.4.4.2). Catalysed by salicylate biosynthesis isochorismate synthase: GBP346_B0058.
2-Phosphoglycolate <=> Glycolate. 2-Phosphoglycolate + H2O <=> Glycolate + Orthophosphate (R01334, EC 3.1.3.18). Catalysed by phosphoglycolate phosphatase: GBP346_A2981, gph_2 (GBP346_A3729).
Glycolate + Oxygen <=> Glyoxylate + Hydrogen peroxide (R00475, EC 1.1.3.15). Catalysed by glycolate dehydrogenase FAD-linked subunit: GBP346_A3474; glycolate dehydrogenase FAD-binding subunit: glcE (GBP346_A3475); glycolate dehydrogenase iron-sulfur subunit: GBP346_A3476.
Hydrogen peroxide <=> Oxygen. 2 Hydrogen peroxide <=> Oxygen + 2 H2O (R00009, EC 1.11.1.6). Catalysed by catalase: GBP346_A4274, GBP346_B0706, GBP346_B2473.
Glyoxylate + L-Glutamate <=> 2-Oxoglutarate + Glycine. Glycine + 2-Oxoglutarate <=> Glyoxylate + L-Glutamate (R00372, EC 2.6.1.-). Catalysed by 2-aminoadipate transaminase: GBP346_A1182, GBP346_B1404.
Glycine <=> L-Serine. 5,10-Methylenetetrahydrofolate + Glycine + H2O <=> Tetrahydrofolate + L-Serine (R00945, EC 2.1.2.1). Catalysed by glycine hydroxymethyltransferase: glyA_1 (GBP346_A3374), glyA_2 (GBP346_B0015).
Hydroxypyruvate <=> D-Glycerate. D-Glycerate + NAD+ <=> Hydroxypyruvate + NADH + H+ (R01388, EC 1.1.1.81). Catalysed by glyoxylate/hydroxypyruvate/2-ketogluconate reductase: GBP346_A2224, GBP346_A2991; glyoxylate/hydroxypyruvate reductase: GBP346_A0273.
Hydroxypyruvate <=> D-Glycerate. D-Glycerate + NADP+ <=> Hydroxypyruvate + NADPH + H+ (R01392, EC 1.1.1.79, 1.1.1.81). Catalysed by glyoxylate/hydroxypyruvate/2-ketogluconate reductase: GBP346_A2224, GBP346_A2991; glyoxylate/hydroxypyruvate reductase: GBP346_A0273.
Glycine <=> Ammonia. Glycine + Tetrahydrofolate + NAD+ <=> 5,10-Methylenetetrahydrofolate + Ammonia + CO2 + NADH + H+ (R01221, EC 1.4.1.27). Catalysed by glycine cleavage system P protein (glycine dehydrogenase): gcvP (GBP346_A4101); dihydrolipoyl dehydrogenase: lpdA_1 (GBP346_A1795), lpdA_2 (GBP346_A2790), lpdA_3 (GBP346_B2551); glycine cleavage system T protein (aminomethyltransferase): gcvT (GBP346_A4098); glycine cleavage system H protein: gcvH (GBP346_A4099).
Demethylmenaquinol <=> Menaquinol. Demethylmenaquinol + S-Adenosyl-L-methionine <=> Menaquinol + S-Adenosyl-L-homocysteine (R09736, EC 2.1.1.163). Catalysed by demethylmenaquinone methyltransferase / 2-methoxy-6-polyprenyl-1,4-benzoquinol methylase: GBP346_A0595.
D-Fructose 6-phosphate <=> D-Mannose 6-phosphate. D-Mannose 6-phosphate <=> D-Fructose 6-phosphate (R00772, EC 5.3.1.8). Catalysed by mannose-1-phosphate guanylyltransferase / mannose-6-phosphate isomerase: GBP346_A0556, GBP346_A3437, GBP346_B1927.
D-Mannose 6-phosphate <=> D-Mannose 1-phosphate (R01818, EC 5.4.2.8). Catalysed by phosphomannomutase / phosphoglucomutase: GBP346_A3263.
D-Mannose 1-phosphate <=> GDP-mannose. GTP + D-Mannose 1-phosphate <=> Diphosphate + GDP-mannose (R00885, EC 2.7.7.13). Catalysed by mannose-1-phosphate guanylyltransferase / mannose-6-phosphate isomerase: GBP346_A0556, GBP346_A3437, GBP346_B1927.
L-Galactose <=> L-Galactono-1,4-lactone. L-Galactose + NAD+ <=> L-Galactono-1,4-lactone + NADH + H+ (R07675, EC 1.1.1.122). Catalysed by D-threo-aldose 1-dehydrogenase: GBP346_B0328.
Isopenicillin N <=> Penicillin N (R04147, EC 5.1.1.17). Catalysed by isopenicillin-N epimerase: GBP346_B0466.
Tetracycline <=> Chlortetracycline. Tetracycline + FADH2 + Cl- + Oxygen + H+ <=> Chlortetracycline + FAD + 2 H2O (R11478, EC 1.14.19.49). Catalysed by tetracycline 7-halogenase / FADH2 O2-dependent halogenase: GBP346_B2174.
Uroporphyrinogen III <=> Precorrin 2. 2 S-Adenosyl-L-methionine + Uroporphyrinogen III <=> 2 S-Adenosyl-L-homocysteine + Precorrin 2 (R03194, EC 2.1.1.107). Catalysed by uroporphyrin-III C-methyltransferase: cobA_1 (GBP346_A1005), cobA_2 (GBP346_B1002); uroporphyrinogen III methyltransferase / synthase: GBP346_A1070.
Anthranilate <=> Anthraniloyl-CoA. ATP + Anthranilate + CoA <=> AMP + Diphosphate + Anthraniloyl-CoA (R00982, EC 6.2.1.32). Catalysed by 2-aminobenzoate-CoA ligase: GBP346_B3326.
Anthraniloyl-CoA <=> 2-Methylquinolin-4-ol. Anthraniloyl-CoA + 2 Malonyl-CoA <=> 2-Methylquinolin-4-ol + 3 CO2 + 3 CoA (R12049, EC 2.3.1.-). Catalysed by acyl carrier protein: acpP (GBP346_A2970), GBP346_A4063.
Indoleglycerol phosphate <=> Indole. Indoleglycerol phosphate <=> Indole + D-Glyceraldehyde 3-phosphate (R02340, EC 4.2.1.20). Catalysed by tryptophan synthase alpha chain: trpA; tryptophan synthase beta chain: trpB.
L-Methionine <=> S-Adenosyl-L-methionine. Orthophosphate + Diphosphate + S-Adenosyl-L-methionine <=> ATP + L-Methionine + H2O (R00177, EC 2.5.1.6). Catalysed by S-adenosylmethionine synthetase: metK (GBP346_A0113).
(2-Aminobenzoyl)acetyl-CoA <=> (2-Aminobenzoyl)acetate. (2-Aminobenzoyl)acetyl-CoA + H2O <=> (2-Aminobenzoyl)acetate + CoA (R11542, EC 3.1.2.32). Catalysed by 2-aminobenzoylacetyl-CoA thioesterase: GBP346_B3330.
L-4-Hydroxyphenylglycine + L-Arginine + L-Serine <=> Nocardicin G. 5 ATP + 3 L-4-Hydroxyphenylglycine + L-Arginine + L-Serine + H2O <=> 5 AMP + 5 Diphosphate + Nocardicin G + L-4-Hydroxyphenylglycyl-L-arginine (R10880). Catalysed by MbtH protein: GBP346_A1957, GBP346_A2037, GBP346_B1039.
Phosphoenolpyruvate <=> 3-Phosphonopyruvate (R00661, EC 5.4.2.9). Catalysed by phosphoenolpyruvate phosphomutase: aepX (GBP346_B0097), GBP346_B3363.
3-Phosphonopyruvate <=> Phosphonoacetaldehyde. 3-Phosphonopyruvate <=> Phosphonoacetaldehyde + CO2 (R04053, EC 4.1.1.82). Catalysed by phosphonopyruvate decarboxylase: aepY_1 (GBP346_B0096), aepY_2 (GBP346_B3362).
L-Serine <=> O-Acetyl-L-serine. L-Serine + Acetyl-CoA <=> O-Acetyl-L-serine + CoA (R00586, EC 2.3.1.30). Catalysed by serine O-acetyltransferase: GBP346_A2672, GBP346_B1149, GBP346_B2721.
Prephenate <=> L-Arogenate. Oxaloacetate + L-Arogenate <=> L-Aspartate + Prephenate (R01731, EC 2.6.1.57). Catalysed by aromatic-amino-acid transaminase: GBP346_B0437, GBP346_B2451, GBP346_B3179.
L-Arogenate <=> L-Phenylalanine. L-Arogenate <=> L-Phenylalanine + H2O + CO2 (R00691, EC 4.2.1.51, 4.2.1.91). Catalysed by cyclohexadienyl dehydratase: GBP346_A4138; chorismate mutase / prephenate dehydratase: pheA.
3-Dehydroshikimate <=> 3,4-Dihydroxybenzoate. 3-Dehydroshikimate <=> 3,4-Dihydroxybenzoate + H2O (R01627, EC 4.2.1.118). Catalysed by 3-dehydroshikimate dehydratase: GBP346_B3154.
L-Glutamate + L-Cysteine => gamma-L-Glutamyl-L-cysteine. ATP + L-Glutamate + L-Cysteine <=> ADP + Orthophosphate + gamma-L-Glutamyl-L-cysteine (R00894, EC 6.3.2.2). Catalysed by glutamate---cysteine ligase: gshA_1 (GBP346_A0037), gshA_2 (GBP346_A0399).
L-Histidine => Hercynine. L-Histidine + 3 S-Adenosyl-L-methionine + H+ <=> Hercynine + 3 S-Adenosyl-L-homocysteine (R01169, EC 2.1.1.44). Catalysed by L-histidine Nalpha-methyltransferase: GBP346_B0244.
trans,trans-Farnesyl diphosphate <=> di-trans,poly-cis-Undecaprenyl diphosphate. trans,trans-Farnesyl diphosphate + 8 Isopentenyl diphosphate <=> di-trans,poly-cis-Undecaprenyl diphosphate + 8 Diphosphate (R06447, EC 2.5.1.31). Catalysed by undecaprenyl diphosphate synthase: uppS (GBP346_A2558).
trans,trans-Farnesyl diphosphate <=> all-trans-Octaprenyl diphosphate. trans,trans-Farnesyl diphosphate + 5 Isopentenyl diphosphate <=> all-trans-Octaprenyl diphosphate + 5 Diphosphate (R09248, EC 2.5.1.90). Catalysed by octaprenyl-diphosphate synthase: ispB (GBP346_A3676).
S-Farnesyl protein <=> Protein C-terminal S-farnesyl-L-cysteine. S-Farnesyl protein + H2O <=> Protein C-terminal S-farnesyl-L-cysteine + Peptide (R09845, EC 3.4.24.84). Catalysed by STE24 endopeptidase: GBP346_A3029.
Acyl-carrier protein + Malonyl-CoA <=> Malonyl-[acyl-carrier protein]. Malonyl-CoA + Acyl-carrier protein <=> CoA + Malonyl-[acyl-carrier protein] (R01626, EC 2.3.1.39). Catalysed by [acyl-carrier-protein] S-malonyltransferase: mdcH (GBP346_A1491), fabD_1 (GBP346_A2972).
Acetyl-CoA <=> Malonyl-CoA. ATP + Acetyl-CoA + HCO3- <=> ADP + Orthophosphate + Malonyl-CoA (R00742, EC 6.4.1.2). Catalysed by acetyl-CoA carboxylase, biotin carboxylase subunit: accC_1 (GBP346_A3649), accC_2 (GBP346_B2947); acetyl-CoA carboxylase carboxyl transferase subunit alpha: accA (GBP346_A2664); acetyl-CoA carboxylase carboxyl transferase subunit beta: accD (GBP346_B1721); acetyl-CoA carboxylase biotin carboxyl carrier protein: accB (GBP346_A3648), GBP346_B2948.
Acetaldehyde <=> Acetate. Acetaldehyde + NAD+ + H2O <=> Acetate + NADH + H+ (R00710, EC 1.2.1.3). Catalysed by aldehyde dehydrogenase (NAD+): GBP346_A1075, GBP346_A2256.
Acetate <=> Acetyl-CoA. ATP + Acetate + CoA <=> AMP + Diphosphate + Acetyl-CoA (R00235, EC 6.2.1.1). Catalysed by acetyl-CoA synthetase: GBP346_A1545, GBP346_B0108, acsA (GBP346_B3202).
Propanoyl-CoA + Acetyl-CoA <=> 2-Methylacetoacetyl-CoA. Propanoyl-CoA + Acetyl-CoA <=> CoA + 2-Methylacetoacetyl-CoA (R00927, EC 2.3.1.16). Catalysed by acetyl-CoA acyltransferase: GBP346_A2401, GBP346_A0609.
cis-beta-D-Glucosyl-2-hydroxycinnamate <=> cis-2-Hydroxycinnamate. cis-beta-D-Glucosyl-2-hydroxycinnamate + H2O <=> cis-2-Hydroxycinnamate + D-Glucose (R04998, EC 3.2.1.21). Catalysed by beta-glucosidase: GBP346_B1667.
Acetaldehyde <=> Acetate. Acetaldehyde + NADP+ + H2O <=> Acetate + NADPH + H+ (R00711, EC 1.2.1.-). Catalysed by aldehyde dehydrogenase: GBP346_A4109.
Malonyl-CoA <=> Dodecanoyl-[acyl-carrier protein]. Malonyl-CoA + Acetyl-CoA <=> Dodecanoyl-[acyl-carrier protein] (R11671). Catalysed by 3-oxoacyl-[acyl-carrier protein] reductase: GBP346_A1074, GBP346_A1260, fabG (GBP346_A2971), GBP346_B0304, GBP346_B0527, GBP346_B1020; enoyl-[acyl-carrier protein] reductase I: GBP346_A2617, GBP346_B0256; [acyl-carrier-protein] S-malonyltransferase: mdcH, fabD_1.
Phosphoenolpyruvate + Glycerone <=> Pyruvate + Glycerone phosphate (R01012, EC 2.7.1.121). Catalysed by phosphoenolpyruvate---glycerone phosphotransferase subunit DhaK: GBP346_B3037.
Pyruvate <=> Phosphoenolpyruvate. ATP + Pyruvate + H2O <=> AMP + Phosphoenolpyruvate + Orthophosphate (R00199, EC 2.7.9.2). Catalysed by pyruvate, water dikinase: ppsA (GBP346_A2540).
Pyruvate <=> Phosphoenolpyruvate. ATP + Pyruvate <=> ADP + Phosphoenolpyruvate (R00200, EC 2.7.1.40). Catalysed by pyruvate kinase: pyk_1 (GBP346_A0762), pyk_2 (GBP346_B2838).
Pyruvate <=> Acetyl-CoA. Pyruvate + CoA + NAD+ <=> Acetyl-CoA + CO2 + NADH + H+ (R00209, EC 1.2.1.104). Catalysed by pyruvate dehydrogenase E1 component: aceE_1 (GBP346_A2792), aceE_2 (GBP346_B1741); dihydrolipoyl dehydrogenase: lpdA_1, lpdA_2, lpdA_3; pyruvate dehydrogenase E2 component (dihydrolipoyllysine-residue acetyltransferase): aceF (GBP346_A2791).
Oxaloacetate <=> Phosphoenolpyruvate. GTP + Oxaloacetate <=> GDP + Phosphoenolpyruvate + CO2 (R00431, EC 4.1.1.32). Catalysed by phosphoenolpyruvate carboxykinase (GTP): GBP346_A1478.
Oxaloacetate <=> Phosphoenolpyruvate. ITP + Oxaloacetate <=> IDP + Phosphoenolpyruvate + CO2 (R00726, EC 4.1.1.32). Catalysed by phosphoenolpyruvate carboxykinase (GTP): GBP346_A1478.
4-Coumarate <=> 4-Hydroxystyrene. 4-Coumarate <=> 4-Hydroxystyrene + CO2 (R02952, EC 4.1.1.102). Catalysed by flavin prenyltransferase: GBP346_A3767.
Feruloyl-CoA <=> 4-Hydroxy-3-methoxyphenyl-beta-hydroxypropanoyl-CoA. Feruloyl-CoA + H2O <=> 4-Hydroxy-3-methoxyphenyl-beta-hydroxypropanoyl-CoA (R05772, EC 4.1.2.61). Catalysed by feruloyl-CoA hydratase/lyase: GBP346_B0392.
4-Hydroxy-3-methoxyphenyl-beta-hydroxypropanoyl-CoA <=> 4-Hydroxy-3-methoxy-benzaldehyde. 4-Hydroxy-3-methoxyphenyl-beta-hydroxypropanoyl-CoA <=> 4-Hydroxy-3-methoxy-benzaldehyde + Acetyl-CoA (R05773, EC 4.1.2.61). Catalysed by feruloyl-CoA hydratase/lyase: GBP346_B0392.
Sinapyl alcohol <=> Syringyl lignin (R03919, EC 1.11.1.21). Catalysed by catalase-peroxidase: katG (GBP346_A3498).
L-Tyrosine <=> 3,4-Dihydroxy-L-phenylalanine. L-Tyrosine + Oxygen <=> 3,4-Dihydroxy-L-phenylalanine + H2O (R00731, EC 1.14.18.1). Catalysed by tyrosinase: GBP346_B1769.
L-Tyrosine <=> 3-(4-Hydroxyphenyl)pyruvate. L-Tyrosine + 2-Oxoglutarate <=> 3-(4-Hydroxyphenyl)pyruvate + L-Glutamate (R00734, EC 2.6.1.57, 2.6.1.9). Catalysed by histidinol-phosphate aminotransferase: hisC_1, GBP346_A2039, hisC_2, GBP346_B0303; aromatic-amino-acid transaminase: GBP346_B0437, GBP346_B2451, GBP346_B3179.
Tyramine <=> Dopamine. Tyramine + Oxygen + NADH + H+ <=> Dopamine + NAD+ + H2O (R02383, EC 1.14.18.1). Catalysed by tyrosinase: GBP346_B1769.
Coniferyl alcohol <=> Guaiacyl lignin (R02596, EC 1.11.1.21). Catalysed by catalase-peroxidase: katG.
4-Coumaryl alcohol <=> p-Hydroxyphenyl lignin (R04007, EC 1.11.1.21). Catalysed by catalase-peroxidase: katG.
Dimethylallyl diphosphate <=> tRNA containing 6-isopentenyladenosine. Dimethylallyl diphosphate + tRNA adenine <=> Diphosphate + tRNA containing 6-isopentenyladenosine (R01122, EC 2.5.1.75). Catalysed by tRNA dimethylallyltransferase: miaA (GBP346_A3444).
Dimethylallyl diphosphate <=> 1-Hydroxy-2-methyl-2-butenyl 4-diphosphate. Dimethylallyl diphosphate + 2 Oxidized ferredoxin + H2O <=> 1-Hydroxy-2-methyl-2-butenyl 4-diphosphate + 2 Reduced ferredoxin + 2 H+ (R08210, EC 1.17.7.4). Catalysed by 4-hydroxy-3-methylbut-2-en-1-yl diphosphate reductase: ispH_1, ispH_2.
Menaquinone <=> Menaquinol. Menaquinone + H+ + NADH <=> Menaquinol + NAD+ (R02964, EC 1.6.5.2). Catalysed by NAD(P)H dehydrogenase (quinone): GBP346_B2935; NAD(P)H dehydrogenase (quinone): wrbA (GBP346_A1729), GBP346_A3980.
Phenazine-1-carboxylate <=> 1-Hydroxyphenazine. Phenazine-1-carboxylate + NADH + Oxygen + H+ <=> 1-Hydroxyphenazine + NAD+ + CO2 + H2O (R11578, EC 1.14.13.218). Catalysed by 5-methylphenazine-1-carboxylate 1-monooxygenase: GBP346_B2327.
Isochorismate <=> Salicylate. Isochorismate <=> Salicylate + Pyruvate (R06602, EC 4.2.99.21). Catalysed by isochorismate pyruvate lyase: pchB (GBP346_B0059).
Phylloquinol <=> Phylloquinone. Phylloquinone + NADH + H+ <=> Phylloquinol + NAD+ (R03816, EC 1.6.5.2). Catalysed by NAD(P)H dehydrogenase (quinone): GBP346_B2935; NAD(P)H dehydrogenase (quinone): wrbA, GBP346_A3980.
Diacetyl <=> (S)-Acetoin. Diacetyl + NADH + H+ <=> (S)-Acetoin + NAD+ (R09078, EC 1.1.1.304). Catalysed by meso-butanediol dehydrogenase / (S,S)-butanediol dehydrogenase / diacetyl reductase: GBP346_A4250.
L-Valine <=> 3-Methyl-2-oxobutanoic acid. L-Valine + Pyruvate <=> 3-Methyl-2-oxobutanoic acid + L-Alanine (R01215, EC 2.6.1.66). Catalysed by alanine-synthesizing transaminase: GBP346_A2341.
2-Oxoglutarate <=> Succinyl-CoA. 2-Oxoglutarate + CoA + NAD+ <=> Succinyl-CoA + CO2 + NADH + H+ (R08549, EC 1.2.1.105). Catalysed by 2-oxoglutarate dehydrogenase E1 component: sucA (GBP346_A1793); dihydrolipoyl dehydrogenase: lpdA_1, lpdA_2, lpdA_3; 2-oxoglutarate dehydrogenase E2 component (dihydrolipoamide succinyltransferase): sucB (GBP346_A1794).
L-Glutamate <=> 2-Oxoglutarate. 2 L-Glutamate + NADP+ <=> L-Glutamine + 2-Oxoglutarate + NADPH + H+ (R00114, EC 1.4.1.13). Catalysed by glutamate synthase (NADPH) large chain: gltB (GBP346_A3875); glutamate synthase (NADPH) small chain: GBP346_A3874.
L-Glutamate <=> L-Glutamyl 5-phosphate. ATP + L-Glutamate <=> ADP + L-Glutamyl 5-phosphate (R00239, EC 2.7.2.11). Catalysed by glutamate 5-kinase: proB (GBP346_A3671).
L-Glutamate <=> N-Acetyl-L-glutamate. Acetyl-CoA + L-Glutamate <=> CoA + N-Acetyl-L-glutamate (R00259, EC 2.3.1.1). Catalysed by glutamate N-acetyltransferase / amino-acid N-acetyltransferase: argJ (GBP346_A3687); amino-acid N-acetyltransferase: argA (GBP346_A2824).
N-Acetyl-L-glutamate <=> N-Acetyl-L-glutamate 5-phosphate. ATP + N-Acetyl-L-glutamate <=> ADP + N-Acetyl-L-glutamate 5-phosphate (R02649, EC 2.7.2.8). Catalysed by acetylglutamate kinase: GBP346_A0099.
L-Glutamate + L-Aspartate 4-semialdehyde <=> 2-Oxoglutarate + L-2,4-Diaminobutanoate (R06977, EC 2.6.1.76). Catalysed by diaminobutyrate-2-oxoglutarate transaminase: GBP346_A0443, GBP346_B1633.
Uroporphyrinogen I <=> Coproporphyrinogen I. Uroporphyrinogen I <=> Coproporphyrinogen I + 4 CO2 (R04972, EC 4.1.1.37). Catalysed by uroporphyrinogen decarboxylase: hemE.
Coproporphyrinogen III <=> Coproporphyrin III. Coproporphyrinogen III + 3 Oxygen <=> Coproporphyrin III + 3 Hydrogen peroxide (R04178, EC 1.3.3.15). Catalysed by protoporphyrinogen/coproporphyrinogen III oxidase: GBP346_B1055.
Protoporphyrin <=> Magnesium protoporphyrin. ATP + Protoporphyrin + Magnesium cation + H2O <=> ADP + Orthophosphate + Magnesium protoporphyrin + 2 H+ (R03877, EC 6.6.1.1). Catalysed by magnesium chelatase subunit I: GBP346_A1980.
Heme <=> Heme O. Heme + H2O + trans,trans-Farnesyl diphosphate <=> Heme O + Diphosphate (R07411, EC 2.5.1.141). Catalysed by heme o synthase: cyoE (GBP346_A0427).
Heme O <=> Heme A. Heme O + H2O + 2 Acceptor <=> Heme A + 2 Reduced acceptor (R07412, EC 1.17.99.9). Catalysed by heme a synthase: GBP346_A0426.
Heme <=> Biliverdin-IX-delta. Heme + 3 Reduced acceptor + 3 Oxygen <=> Biliverdin-IX-delta + CO + Fe2+ + 3 Acceptor + 3 H2O (R11816, EC 1.14.99.58). Catalysed by heme oxygenase (biliverdin-IX-beta and delta-forming): GBP346_A4015.
3-Phospho-D-glycerate <=> 3-Phospho-D-glyceroyl phosphate. ATP + 3-Phospho-D-glycerate <=> ADP + 3-Phospho-D-glyceroyl phosphate (R01512, EC 2.7.2.3). Catalysed by phosphoglycerate kinase: pgk (GBP346_A0760).
3-Phospho-D-glycerate <=> 3-Phosphonooxypyruvate. 3-Phospho-D-glycerate + NAD+ <=> 3-Phosphonooxypyruvate + NADH + H+ (R01513, EC 1.1.1.95). Catalysed by D-3-phosphoglycerate dehydrogenase / 2-oxoglutarate reductase: GBP346_A0055, GBP346_A1360.
L-Serine <=> Pyruvate. L-Serine <=> Pyruvate + Ammonia (R00220, EC 4.3.1.17, 4.3.1.19). Catalysed by L-serine dehydratase: GBP346_A4103, GBP346_B1272; threonine dehydratase: ilvA_1 (GBP346_A0590), GBP346_A2474, ilvA_2 (GBP346_B1056).
L-Serine <=> O-Phospho-L-serine. O-Phospho-L-serine + H2O <=> L-Serine + Orthophosphate (R00582, EC 3.1.3.3). Catalysed by phosphoserine phosphatase: serB (GBP346_A2265).
O-Phospho-L-serine <=> 3-Phosphonooxypyruvate. O-Phospho-L-serine + 2-Oxoglutarate <=> 3-Phosphonooxypyruvate + L-Glutamate (R04173, EC 2.6.1.52). Catalysed by phosphoserine aminotransferase: GBP346_A2634, serC (GBP346_A3066).
L-Cystathionine <=> L-Homocysteine. L-Cystathionine + H2O <=> L-Homocysteine + Ammonia + Pyruvate (R01286, EC 4.4.1.13). Catalysed by cysteine-S-conjugate beta-lyase: metC (GBP346_A2266).
L-Homocysteine <=> L-Methionine. 5-Methyltetrahydrofolate + L-Homocysteine <=> Tetrahydrofolate + L-Methionine (R00946, EC 2.1.1.13). Catalysed by 5-methyltetrahydrofolate--homocysteine methyltransferase: metH (GBP346_A0340), GBP346_A0341.
2-(2'-Methylthio)ethylmalic acid <=> 3-(2'-Methylthio)ethylmalic acid (R08620, EC 4.2.1.170). Catalysed by 3-isopropylmalate/(R)-2-methylmalate dehydratase large subunit: leuC.
2-Oxo-5-methylthiopentanoic acid <=> Homomethionine. 2-Oxo-5-methylthiopentanoic acid + L-Amino acid <=> Homomethionine + 2-Oxo acid (R08622, EC 2.6.1.-). Catalysed by branched-chain amino acid aminotransferase: ilvE_1, ilvE_2.
L-Homocysteine <=> L-Methionine. 5-Methyltetrahydropteroyltri-L-glutamate + L-Homocysteine <=> Tetrahydropteroyltri-L-glutamate + L-Methionine (R04405, EC 2.1.1.14). Catalysed by 5-methyltetrahydropteroyltriglutamate--homocysteine methyltransferase: metE (GBP346_A3125).
D-Glycerate <=> 2-Phospho-D-glycerate. D-Glycerate + ATP <=> 2-Phospho-D-glycerate + ADP (R08572, EC 2.7.1.165). Catalysed by glycerate 2-kinase: GBP346_A2439, GBP346_B2837.
2-Phospho-D-glycerate <=> Phosphoenolpyruvate. 2-Phospho-D-glycerate <=> Phosphoenolpyruvate + H2O (R00658, EC 4.2.1.11). Catalysed by enolase 1/2/3: eno (GBP346_A2756).
2-Phospho-D-glycerate <=> 3-Phospho-D-glycerate (R01518, EC 5.4.2.11). Catalysed by 2,3-bisphosphoglycerate-dependent phosphoglycerate mutase: GBP346_A0407; 2,3-bisphosphoglycerate-dependent phosphoglycerate mutase: GBP346_A3545.
Ammonia <=> Carbamoyl phosphate. ATP + Ammonia + HCO3- <=> ADP + Carbamoyl phosphate + H2O (R00150, EC 2.7.2.2). Catalysed by carbamate kinase: arcC (GBP346_A2010).
Ammonia <=> L-Glutamine. L-Glutamine + H2O <=> L-Glutamate + Ammonia (R00256, EC 3.5.1.2, 6.3.5.5). Catalysed by glutaminase: glsA (GBP346_B0121); carbamoyl-phosphate synthase large subunit: carB; carbamoyl-phosphate synthase small subunit: carA.
L-Proline <=> (S)-1-Pyrroline-5-carboxylate. L-Proline + NAD+ <=> (S)-1-Pyrroline-5-carboxylate + NADH + H+ (R01248, EC 1.5.1.2). Catalysed by pyrroline-5-carboxylate reductase: proC (GBP346_A3478).
L-Proline <=> (S)-1-Pyrroline-5-carboxylate. L-Proline + NADP+ <=> (S)-1-Pyrroline-5-carboxylate + NADPH + H+ (R01251, EC 1.5.1.2). Catalysed by pyrroline-5-carboxylate reductase: proC.
L-Proline <=> (S)-1-Pyrroline-5-carboxylate. L-Proline + Quinone <=> (S)-1-Pyrroline-5-carboxylate + Hydroquinone (R01253, EC 1.5.5.2). Catalysed by RHH-type transcriptional regulator, proline utilization regulon repressor / proline dehydrogenase / delta 1-pyrroline-5-carboxylate dehydrogenase: GBP346_A4132.
ATP + Glycerol <=> ADP + sn-Glycerol 3-phosphate (R00847, EC 2.7.1.30). Catalysed by glycerol kinase: glpK (GBP346_A0655).
Links 1-Acylglycerol and Glycerol. 1-Acylglycerol + H2O <=> Glycerol + Fatty acid (R01351, EC 3.1.1.23). Catalysed by acylglycerol lipase: GBP346_A3051.
Links D-Glyceraldehyde and D-Glycerate. D-Glyceraldehyde + NAD+ + H2O <=> D-Glycerate + NADH + H+ (R01752, EC 1.2.1.3). Catalysed by aldehyde dehydrogenase (NAD+): GBP346_A1075, GBP346_A2256.
Links Triacylglycerol and 1,2-Diacyl-sn-glycerol. Triacylglycerol + H2O <=> 1,2-Diacyl-sn-glycerol + Fatty acid (R02250, EC 3.1.1.3). Catalysed by triacylglycerol lipase: GBP346_B1785, GBP346_B2627.
CDP-diacylglycerol <=> Phosphatidylserine. CDP-diacylglycerol + L-Serine <=> CMP + Phosphatidylserine (R01800, EC 2.7.8.8). Catalysed by CDP-diacylglycerol---serine O-phosphatidyltransferase: GBP346_A1301.
Phosphatidylserine <=> Phosphatidylethanolamine. Phosphatidylserine <=> Phosphatidylethanolamine + CO2 (R02055, EC 4.1.1.65). Catalysed by phosphatidylserine decarboxylase: GBP346_A1300, GBP346_B2536.
Phosphatidate <=> CDP-diacylglycerol. CTP + Phosphatidate <=> Diphosphate + CDP-diacylglycerol (R01799, EC 2.7.7.41). Catalysed by phosphatidate cytidylyltransferase: cdsA (GBP346_A2557).
Phosphatidate <=> 1-Acyl-sn-glycerol 3-phosphate. Phosphatidate + CoA <=> 1-Acyl-sn-glycerol 3-phosphate + Acyl-CoA (R02241, EC 2.3.1.51). Catalysed by 1-acyl-sn-glycerol-3-phosphate acyltransferase: GBP346_A0627, GBP346_A3287.
Phosphatidylcholine <=> 1,2-Diacyl-sn-glycerol. Phosphatidylcholine + H2O <=> 1,2-Diacyl-sn-glycerol + Choline phosphate (R01312, EC 3.1.4.3). Catalysed by phospholipase C: GBP346_A0278, GBP346_A1832, GBP346_A2924, GBP346_B0368, GBP346_B1106, GBP346_B2754.

This pathway is Biosynthesis of secondary metabolites - Burkholderia pseudomallei MSHR346.
KEGG pathway bpr01110
